Pathway: Metabolic pathways - Pseudodesulfovibrio sediminis (part 1 of 6)
KEGG pathway psef01100
Organism: Pseudodesulfovibrio sediminis (Prokaryotes > Bacteria > Thermodesulfobacteriota > Pseudodesulfovibrio)
Projected from a reference pathway through KEGG orthologs, so not all of it need apply to this organism.
Class: Pathway map

## Fatty acid biosynthesis, elongation (module M00083, complete in this genome)
1. Acetyl-[acyl-carrier protein] + Malonyl-[acyl-carrier protein] <=> Acetoacetyl-[acp]. Acetyl-[acyl-carrier protein] + Malonyl-[acyl-carrier protein] <=> Acetoacetyl-[acp] + CO2 + Acyl-carrier protein (R04355, EC 2.3.1.179, 2.3.1.41). Catalysed by 3-oxoacyl-[acyl-carrier-protein] synthase I: fabB (PSDVSF_16760); 3-oxoacyl-[acyl-carrier-protein] synthase II: fabF (PSDVSF_16060), PSDVSF_16780.
2. Acetoacetyl-[acp] <=> (3R)-3-Hydroxybutanoyl-[acyl-carrier protein]. (3R)-3-Hydroxybutanoyl-[acyl-carrier protein] + NADP+ <=> Acetoacetyl-[acp] + NADPH + H+ (R04533, EC 1.1.1.100). Catalysed by 3-oxoacyl-[acyl-carrier protein] reductase: fabG_1 (PSDVSF_16080), fabG_2 (PSDVSF_16750).
3. (3R)-3-Hydroxybutanoyl-[acyl-carrier protein] <=> But-2-enoyl-[acyl-carrier protein]. (3R)-3-Hydroxybutanoyl-[acyl-carrier protein] <=> But-2-enoyl-[acyl-carrier protein] + H2O (R04428, EC 4.2.1.59). Catalysed by 3-hydroxyacyl-[acyl-carrier-protein] dehydratase: fabZ (PSDVSF_05580).
4. But-2-enoyl-[acyl-carrier protein] <=> Butyryl-[acp]. Butyryl-[acp] + NAD+ <=> But-2-enoyl-[acyl-carrier protein] + NADH + H+ (R04429, EC 1.3.1.9). Catalysed by enoyl-[acyl-carrier protein] reductase I: fabI (PSDVSF_22850). Alternatively: Butyryl-[acp] + NADP+ <=> But-2-enoyl-[acyl-carrier protein] + NADPH + H+ (R04430, EC 1.3.1.10). Catalysed by enoyl-[acyl-carrier protein] reductase I: fabI.
5. Butyryl-[acp] + Malonyl-[acyl-carrier protein] <=> 3-Oxohexanoyl-[acp]. Butyryl-[acp] + Malonyl-[acyl-carrier protein] <=> 3-Oxohexanoyl-[acp] + CO2 + Acyl-carrier protein (R04952, EC 2.3.1.179, 2.3.1.41). Catalysed by 3-oxoacyl-[acyl-carrier-protein] synthase I: fabB; 3-oxoacyl-[acyl-carrier-protein] synthase II: fabF, PSDVSF_16780.
6. 3-Oxohexanoyl-[acp] <=> (3R)-3-Hydroxyhexanoyl-[acyl-carrier protein]. (3R)-3-Hydroxyhexanoyl-[acyl-carrier protein] + NADP+ <=> 3-Oxohexanoyl-[acp] + NADPH + H+ (R04953, EC 1.1.1.100). Catalysed by 3-oxoacyl-[acyl-carrier protein] reductase: fabG_1, fabG_2.
7. (3R)-3-Hydroxyhexanoyl-[acyl-carrier protein] <=> trans-Hex-2-enoyl-[acp]. (3R)-3-Hydroxyhexanoyl-[acyl-carrier protein] <=> trans-Hex-2-enoyl-[acp] + H2O (R04954, EC 4.2.1.59). Catalysed by 3-hydroxyacyl-[acyl-carrier-protein] dehydratase: fabZ.
8. trans-Hex-2-enoyl-[acp] <=> Hexanoyl-[acp]. Hexanoyl-[acp] + NAD+ <=> trans-Hex-2-enoyl-[acp] + NADH + H+ (R04955, EC 1.3.1.9). Catalysed by enoyl-[acyl-carrier protein] reductase I: fabI. Alternatively: Hexanoyl-[acp] + NADP+ <=> trans-Hex-2-enoyl-[acp] + NADPH + H+ (R04956, EC 1.3.1.10). Catalysed by enoyl-[acyl-carrier protein] reductase I: fabI.
9. Hexanoyl-[acp] + Malonyl-[acyl-carrier protein] <=> 3-Oxooctanoyl-[acp]. Hexanoyl-[acp] + Malonyl-[acyl-carrier protein] <=> 3-Oxooctanoyl-[acp] + CO2 + Acyl-carrier protein (R04957, EC 2.3.1.179, 2.3.1.41). Catalysed by 3-oxoacyl-[acyl-carrier-protein] synthase I: fabB; 3-oxoacyl-[acyl-carrier-protein] synthase II: fabF, PSDVSF_16780.
10. 3-Oxooctanoyl-[acp] <=> (3R)-3-Hydroxyoctanoyl-[acyl-carrier protein]. (3R)-3-Hydroxyoctanoyl-[acyl-carrier protein] + NADP+ <=> 3-Oxooctanoyl-[acp] + NADPH + H+ (R04536, EC 1.1.1.100). Catalysed by 3-oxoacyl-[acyl-carrier protein] reductase: fabG_1, fabG_2.
11. (3R)-3-Hydroxyoctanoyl-[acyl-carrier protein] <=> trans-Oct-2-enoyl-[acp]. (3R)-3-Hydroxyoctanoyl-[acyl-carrier protein] <=> trans-Oct-2-enoyl-[acp] + H2O (R04537, EC 4.2.1.59). Catalysed by 3-hydroxyacyl-[acyl-carrier-protein] dehydratase: fabZ.
12. trans-Oct-2-enoyl-[acp] <=> Octanoyl-[acp]. Octanoyl-[acp] + NAD+ <=> trans-Oct-2-enoyl-[acp] + NADH + H+ (R04958, EC 1.3.1.9). Catalysed by enoyl-[acyl-carrier protein] reductase I: fabI. Alternatively: Octanoyl-[acp] + NADP+ <=> trans-Oct-2-enoyl-[acp] + NADPH + H+ (R04959, EC 1.3.1.10). Catalysed by enoyl-[acyl-carrier protein] reductase I: fabI.
13. Octanoyl-[acp] + Malonyl-[acyl-carrier protein] <=> 3-Oxodecanoyl-[acp]. Octanoyl-[acp] + Malonyl-[acyl-carrier protein] <=> 3-Oxodecanoyl-[acp] + CO2 + Acyl-carrier protein (R04960, EC 2.3.1.179, 2.3.1.41). Catalysed by 3-oxoacyl-[acyl-carrier-protein] synthase I: fabB; 3-oxoacyl-[acyl-carrier-protein] synthase II: fabF, PSDVSF_16780.
14. 3-Oxodecanoyl-[acp] <=> (3R)-3-Hydroxydecanoyl-[acyl-carrier protein]. (3R)-3-Hydroxydecanoyl-[acyl-carrier protein] + NADP+ <=> 3-Oxodecanoyl-[acp] + NADPH (R04534, EC 1.1.1.100). Catalysed by 3-oxoacyl-[acyl-carrier protein] reductase: fabG_1, fabG_2.
15. (3R)-3-Hydroxydecanoyl-[acyl-carrier protein] <=> trans-Dec-2-enoyl-[acp]. (3R)-3-Hydroxydecanoyl-[acyl-carrier protein] <=> trans-Dec-2-enoyl-[acp] + H2O (R04535, EC 4.2.1.59). Catalysed by 3-hydroxyacyl-[acyl-carrier-protein] dehydratase: fabZ.
16. trans-Dec-2-enoyl-[acp] <=> Decanoyl-[acp]. Decanoyl-[acp] + NAD+ <=> trans-Dec-2-enoyl-[acp] + NADH + H+ (R04961, EC 1.3.1.9). Catalysed by enoyl-[acyl-carrier protein] reductase I: fabI. Alternatively: Decanoyl-[acp] + NADP+ <=> trans-Dec-2-enoyl-[acp] + NADPH + H+ (R04962, EC 1.3.1.10). Catalysed by enoyl-[acyl-carrier protein] reductase I: fabI.
17. Decanoyl-[acp] + Malonyl-[acyl-carrier protein] <=> 3-Oxododecanoyl-[acp]. Decanoyl-[acp] + Malonyl-[acyl-carrier protein] <=> 3-Oxododecanoyl-[acp] + CO2 + Acyl-carrier protein (R04963, EC 2.3.1.179, 2.3.1.41). Catalysed by 3-oxoacyl-[acyl-carrier-protein] synthase I: fabB; 3-oxoacyl-[acyl-carrier-protein] synthase II: fabF, PSDVSF_16780.
18. 3-Oxododecanoyl-[acp] <=> (3R)-3-Hydroxydodecanoyl-[acyl-carrier protein]. (3R)-3-Hydroxydodecanoyl-[acyl-carrier protein] + NADP+ <=> 3-Oxododecanoyl-[acp] + NADPH + H+ (R04964, EC 1.1.1.100). Catalysed by 3-oxoacyl-[acyl-carrier protein] reductase: fabG_1, fabG_2.
19. (3R)-3-Hydroxydodecanoyl-[acyl-carrier protein] <=> trans-Dodec-2-enoyl-[acp]. (3R)-3-Hydroxydodecanoyl-[acyl-carrier protein] <=> trans-Dodec-2-enoyl-[acp] + H2O (R04965, EC 4.2.1.59). Catalysed by 3-hydroxyacyl-[acyl-carrier-protein] dehydratase: fabZ.
20. trans-Dodec-2-enoyl-[acp] <=> Dodecanoyl-[acyl-carrier protein]. Dodecanoyl-[acyl-carrier protein] + NAD+ <=> trans-Dodec-2-enoyl-[acp] + NADH + H+ (R04724, EC 1.3.1.9). Catalysed by enoyl-[acyl-carrier protein] reductase I: fabI. Alternatively: Dodecanoyl-[acyl-carrier protein] + NADP+ <=> trans-Dodec-2-enoyl-[acp] + NADPH + H+ (R04725, EC 1.3.1.10). Catalysed by enoyl-[acyl-carrier protein] reductase I: fabI.
21. Dodecanoyl-[acyl-carrier protein] + Malonyl-[acyl-carrier protein] <=> 3-Oxotetradecanoyl-[acp]. Dodecanoyl-[acyl-carrier protein] + Malonyl-[acyl-carrier protein] <=> 3-Oxotetradecanoyl-[acp] + CO2 + Acyl-carrier protein (R04726, EC 2.3.1.179, 2.3.1.41). Catalysed by 3-oxoacyl-[acyl-carrier-protein] synthase I: fabB; 3-oxoacyl-[acyl-carrier-protein] synthase II: fabF, PSDVSF_16780.
22. 3-Oxotetradecanoyl-[acp] <=> (3R)-3-Hydroxytetradecanoyl-[acyl-carrier protein]. (3R)-3-Hydroxytetradecanoyl-[acyl-carrier protein] + NADP+ <=> 3-Oxotetradecanoyl-[acp] + NADPH + H+ (R04566, EC 1.1.1.100). Catalysed by 3-oxoacyl-[acyl-carrier protein] reductase: fabG_1, fabG_2.
23. (3R)-3-Hydroxytetradecanoyl-[acyl-carrier protein] <=> trans-Tetradec-2-enoyl-[acp]. (3R)-3-Hydroxytetradecanoyl-[acyl-carrier protein] <=> trans-Tetradec-2-enoyl-[acp] + H2O (R04568, EC 4.2.1.59). Catalysed by 3-hydroxyacyl-[acyl-carrier-protein] dehydratase: fabZ.
24. trans-Tetradec-2-enoyl-[acp] <=> Tetradecanoyl-[acp]. Tetradecanoyl-[acp] + NAD+ <=> trans-Tetradec-2-enoyl-[acp] + NADH + H+ (R04966, EC 1.3.1.9). Catalysed by enoyl-[acyl-carrier protein] reductase I: fabI. Alternatively: Tetradecanoyl-[acp] + NADP+ <=> trans-Tetradec-2-enoyl-[acp] + NADPH + H+ (R04967, EC 1.3.1.10). Catalysed by enoyl-[acyl-carrier protein] reductase I: fabI.
25. Tetradecanoyl-[acp] + Malonyl-[acyl-carrier protein] <=> 3-Oxohexadecanoyl-[acp]. Tetradecanoyl-[acp] + Malonyl-[acyl-carrier protein] <=> 3-Oxohexadecanoyl-[acp] + CO2 + Acyl-carrier protein (R04968, EC 2.3.1.179, 2.3.1.41). Catalysed by 3-oxoacyl-[acyl-carrier-protein] synthase I: fabB; 3-oxoacyl-[acyl-carrier-protein] synthase II: fabF, PSDVSF_16780.
26. 3-Oxohexadecanoyl-[acp] <=> (3R)-3-Hydroxypalmitoyl-[acyl-carrier protein]. (3R)-3-Hydroxypalmitoyl-[acyl-carrier protein] + NADP+ <=> 3-Oxohexadecanoyl-[acp] + NADPH + H+ (R04543, EC 1.1.1.100). Catalysed by 3-oxoacyl-[acyl-carrier protein] reductase: fabG_1, fabG_2.
27. (3R)-3-Hydroxypalmitoyl-[acyl-carrier protein] <=> trans-Hexadec-2-enoyl-[acp]. (3R)-3-Hydroxypalmitoyl-[acyl-carrier protein] <=> trans-Hexadec-2-enoyl-[acp] + H2O (R04544, EC 4.2.1.59). Catalysed by 3-hydroxyacyl-[acyl-carrier-protein] dehydratase: fabZ.
28. trans-Hexadec-2-enoyl-[acp] <=> Hexadecanoyl-[acp]. Hexadecanoyl-[acp] + NAD+ <=> trans-Hexadec-2-enoyl-[acp] + NADH + H+ (R04969, EC 1.3.1.9). Catalysed by enoyl-[acyl-carrier protein] reductase I: fabI. Alternatively: Hexadecanoyl-[acp] + NADP+ <=> trans-Hexadec-2-enoyl-[acp] + NADPH + H+ (R04970, EC 1.3.1.10). Catalysed by enoyl-[acyl-carrier protein] reductase I: fabI.

## Valine/isoleucine biosynthesis, pyruvate => valine / 2-oxobutanoate => isoleucine (module M00019, complete in this genome)
1. Pyruvate <=> (S)-2-Acetolactate. (S)-2-Acetolactate + CO2 <=> 2 Pyruvate (R00226, EC 2.2.1.6). Catalysed by acetolactate synthase I/II/III large subunit: ilvB-2 (PSDVSF_02560), ilvB-1 (PSDVSF_03350); acetolactate synthase I/III small subunit: ilvH (PSDVSF_02570), PSDVSF_03360, PSDVSF_21950.
2. (S)-2-Acetolactate <=> 3-Hydroxy-3-methyl-2-oxobutanoic acid (R05071, EC 1.1.1.86). Catalysed by ketol-acid reductoisomerase: ilvC (PSDVSF_02580).
3. 3-Hydroxy-3-methyl-2-oxobutanoic acid => (R)-2,3-Dihydroxy-3-methylbutanoate. (R)-2,3-Dihydroxy-3-methylbutanoate + NADP+ <=> 3-Hydroxy-3-methyl-2-oxobutanoic acid + NADPH + H+ (R04440, EC 1.1.1.86). Catalysed by ketol-acid reductoisomerase: ilvC.
  Alternative to steps 2-3: (S)-2-Acetolactate => (R)-2,3-Dihydroxy-3-methylbutanoate. (R)-2,3-Dihydroxy-3-methylbutanoate + NADP+ <=> (S)-2-Acetolactate + NADPH + H+ (R04439, EC 1.1.1.86). Catalysed by ketol-acid reductoisomerase: ilvC.
4. (R)-2,3-Dihydroxy-3-methylbutanoate <=> 3-Methyl-2-oxobutanoic acid. (R)-2,3-Dihydroxy-3-methylbutanoate <=> 3-Methyl-2-oxobutanoic acid + H2O (R04441, EC 4.2.1.9). Catalysed by dihydroxy-acid dehydratase: ilvD (PSDVSF_17220).
5. 3-Methyl-2-oxobutanoic acid <=> L-Valine. L-Valine + 2-Oxoglutarate <=> 3-Methyl-2-oxobutanoic acid + L-Glutamate (R01214, EC 2.6.1.42). Catalysed by branched-chain amino acid aminotransferase: ilvE (PSDVSF_05190), PSDVSF_06910.
6. New starting compound: 2-Oxobutanoate <=> (S)-2-Aceto-2-hydroxybutanoate. Pyruvate + 2-Oxobutanoate <=> (S)-2-Aceto-2-hydroxybutanoate + CO2 (R08648, EC 2.2.1.6). Catalysed by acetolactate synthase I/II/III large subunit: ilvB-2, ilvB-1; acetolactate synthase I/III small subunit: ilvH, PSDVSF_03360, PSDVSF_21950.
7. (S)-2-Aceto-2-hydroxybutanoate <=> (R)-3-Hydroxy-3-methyl-2-oxopentanoate (R05069, EC 1.1.1.86). Catalysed by ketol-acid reductoisomerase: ilvC.
8. (R)-3-Hydroxy-3-methyl-2-oxopentanoate => (R)-2,3-Dihydroxy-3-methylpentanoate. (R)-2,3-Dihydroxy-3-methylpentanoate + NADP+ <=> (R)-3-Hydroxy-3-methyl-2-oxopentanoate + NADPH + H+ (R05068, EC 1.1.1.86). Catalysed by ketol-acid reductoisomerase: ilvC.
9. (R)-2,3-Dihydroxy-3-methylpentanoate <=> (S)-3-Methyl-2-oxopentanoic acid. (R)-2,3-Dihydroxy-3-methylpentanoate <=> (S)-3-Methyl-2-oxopentanoic acid + H2O (R05070, EC 4.2.1.9). Catalysed by dihydroxy-acid dehydratase: ilvD.
10. (S)-3-Methyl-2-oxopentanoic acid <=> L-Isoleucine. L-Isoleucine + 2-Oxoglutarate <=> (S)-3-Methyl-2-oxopentanoic acid + L-Glutamate (R02199, EC 2.6.1.42). Catalysed by branched-chain amino acid aminotransferase: ilvE, PSDVSF_06910.

## Lysine biosynthesis, DAP aminotransferase pathway, aspartate => lysine (module M00527, complete in this genome)
1. L-Aspartate <=> 4-Phospho-L-aspartate. ATP + L-Aspartate <=> ADP + 4-Phospho-L-aspartate (R00480, EC 2.7.2.4). Catalysed by aspartate kinase: PSDVSF_02880.
2. 4-Phospho-L-aspartate <=> L-Aspartate 4-semialdehyde. L-Aspartate 4-semialdehyde + Orthophosphate + NADP+ <=> 4-Phospho-L-aspartate + NADPH + H+ (R02291, EC 1.2.1.11). Catalysed by aspartate-semialdehyde dehydrogenase: asd (PSDVSF_06920).
3. L-Aspartate 4-semialdehyde <=> (2S,4S)-4-Hydroxy-2,3,4,5-tetrahydrodipicolinate. L-Aspartate 4-semialdehyde + Pyruvate <=> (2S,4S)-4-Hydroxy-2,3,4,5-tetrahydrodipicolinate + H2O (R10147, EC 4.3.3.7). Catalysed by 4-hydroxy-tetrahydrodipicolinate synthase: dapA (PSDVSF_04820).
4. (2S,4S)-4-Hydroxy-2,3,4,5-tetrahydrodipicolinate <=> 2,3,4,5-Tetrahydrodipicolinate. 2,3,4,5-Tetrahydrodipicolinate + NAD+ + H2O <=> (2S,4S)-4-Hydroxy-2,3,4,5-tetrahydrodipicolinate + NADH + H+ (R04198, EC 1.17.1.8). Catalysed by 4-hydroxy-tetrahydrodipicolinate reductase: dapB (PSDVSF_02270). Alternatively: 2,3,4,5-Tetrahydrodipicolinate + NADP+ + H2O <=> (2S,4S)-4-Hydroxy-2,3,4,5-tetrahydrodipicolinate + NADPH + H+ (R04199, EC 1.17.1.8). Catalysed by 4-hydroxy-tetrahydrodipicolinate reductase: dapB.
5. 2,3,4,5-Tetrahydrodipicolinate <=> LL-2,6-Diaminoheptanedioate. LL-2,6-Diaminoheptanedioate + 2-Oxoglutarate <=> 2,3,4,5-Tetrahydrodipicolinate + L-Glutamate + H2O (R07613, EC 2.6.1.83). Catalysed by LL-diaminopimelate aminotransferase: dapL (PSDVSF_04170).
6. LL-2,6-Diaminoheptanedioate <=> meso-2,6-Diaminoheptanedioate (R02735, EC 5.1.1.7). Catalysed by diaminopimelate epimerase: dapF (PSDVSF_25670).
7. meso-2,6-Diaminoheptanedioate <=> L-Lysine. meso-2,6-Diaminoheptanedioate <=> L-Lysine + CO2 (R00451, EC 4.1.1.20). Catalysed by diaminopimelate decarboxylase: lysA-1 (PSDVSF_04250).

## Citrate cycle, first carbon oxidation, oxaloacetate => 2-oxoglutarate (module M00010, complete in this genome)
1. Oxaloacetate + Acetyl-CoA <=> Citrate. Citrate + CoA <=> Acetyl-CoA + H2O + Oxaloacetate (R00351, EC 2.3.3.1). Catalysed by citrate synthase: gltA (PSDVSF_11900).
2. Citrate <=> Isocitrate. Citrate <=> cis-Aconitate + H2O (R01325, EC 4.2.1.3). Catalysed by aconitate hydratase: PSDVSF_19020. Then: Isocitrate <=> cis-Aconitate + H2O (R01900, EC 4.2.1.3). Catalysed by aconitate hydratase: PSDVSF_19020. Alternatively: Citrate <=> Isocitrate (R01324, EC 4.2.1.3). Catalysed by aconitate hydratase: PSDVSF_19020.
3. Isocitrate <=> 2-Oxoglutarate. Isocitrate + NADP+ <=> Oxalosuccinate + NADPH + H+ (R01899, EC 1.1.1.42). Catalysed by isocitrate dehydrogenase: icd (PSDVSF_33380). Then: Oxalosuccinate <=> 2-Oxoglutarate + CO2 (R00268, EC 1.1.1.42). Catalysed by isocitrate dehydrogenase: icd. Alternatively: Isocitrate + NADP+ <=> 2-Oxoglutarate + CO2 + NADPH + H+ (R00267, EC 1.1.1.42). Catalysed by isocitrate dehydrogenase: icd.

## UDP-MurNAc biosynthesis, Fru-6P => UDP-MurNAc (module M00995, complete in this genome)
1. D-Fructose 6-phosphate <=> D-Glucosamine 6-phosphate. L-Glutamine + D-Fructose 6-phosphate <=> L-Glutamate + D-Glucosamine 6-phosphate (R00768, EC 2.6.1.16). Catalysed by glutamine---fructose-6-phosphate transaminase (isomerizing): PSDVSF_16690.
2. D-Glucosamine 6-phosphate <=> alpha-D-Glucosamine 1-phosphate. alpha-D-Glucosamine 1-phosphate <=> D-Glucosamine 6-phosphate (R02060, EC 5.4.2.10). Catalysed by phosphoglucosamine mutase: glmM (PSDVSF_09140).
3. alpha-D-Glucosamine 1-phosphate <=> N-Acetyl-alpha-D-glucosamine 1-phosphate. Acetyl-CoA + alpha-D-Glucosamine 1-phosphate <=> CoA + N-Acetyl-alpha-D-glucosamine 1-phosphate (R05332, EC 2.3.1.157). Catalysed by bifunctional UDP-N-acetylglucosamine pyrophosphorylase / glucosamine-1-phosphate N-acetyltransferase: glmU (PSDVSF_25880).
4. N-Acetyl-alpha-D-glucosamine 1-phosphate <=> UDP-N-acetyl-alpha-D-glucosamine. UTP + N-Acetyl-alpha-D-glucosamine 1-phosphate <=> Diphosphate + UDP-N-acetyl-alpha-D-glucosamine (R00416, EC 2.7.7.23). Catalysed by bifunctional UDP-N-acetylglucosamine pyrophosphorylase / glucosamine-1-phosphate N-acetyltransferase: glmU.
5. UDP-N-acetyl-alpha-D-glucosamine <=> UDP-N-acetyl-3-(1-carboxyvinyl)-D-glucosamine. Phosphoenolpyruvate + UDP-N-acetyl-alpha-D-glucosamine <=> UDP-N-acetyl-3-(1-carboxyvinyl)-D-glucosamine + Orthophosphate (R00660, EC 2.5.1.7). Catalysed by UDP-N-acetylglucosamine 1-carboxyvinyltransferase: murA (PSDVSF_09860), PSDVSF_23490.
6. UDP-N-acetyl-3-(1-carboxyvinyl)-D-glucosamine <=> UDP-N-acetylmuramate. UDP-N-acetylmuramate + NAD+ <=> UDP-N-acetyl-3-(1-carboxyvinyl)-D-glucosamine + NADH + H+ (R03191, EC 1.3.1.98). Catalysed by UDP-N-acetylmuramate dehydrogenase: murB (PSDVSF_15980), murB1 (PSDVSF_23500). Alternatively: UDP-N-acetylmuramate + NADP+ <=> UDP-N-acetyl-3-(1-carboxyvinyl)-D-glucosamine + NADPH + H+ (R03192, EC 1.3.1.98). Catalysed by UDP-N-acetylmuramate dehydrogenase: murB, murB1.

## Tryptophan biosynthesis, chorismate => tryptophan (module M00023, complete in this genome)
1. Chorismate <=> Anthranilate. Chorismate + Ammonia <=> Anthranilate + Pyruvate + H2O (R00985, EC 4.1.3.27). Catalysed by anthranilate synthase component I: PSDVSF_32790; anthranilate synthase component II: trpG (PSDVSF_32780). Alternatively: Chorismate + L-Glutamine <=> Anthranilate + Pyruvate + L-Glutamate (R00986, EC 4.1.3.27). Catalysed by anthranilate synthase component I: PSDVSF_32790; anthranilate synthase component II: trpG.
2. Anthranilate <=> N-(5-Phospho-D-ribosyl)anthranilate. N-(5-Phospho-D-ribosyl)anthranilate + Diphosphate <=> Anthranilate + 5-Phospho-alpha-D-ribose 1-diphosphate (R01073, EC 2.4.2.18). Catalysed by anthranilate phosphoribosyltransferase: trpD (PSDVSF_32770).
3. N-(5-Phospho-D-ribosyl)anthranilate <=> 1-(2-Carboxyphenylamino)-1-deoxy-D-ribulose 5-phosphate (R03509, EC 5.3.1.24). Catalysed by phosphoribosylanthranilate isomerase: trpF (PSDVSF_32750).
4. 1-(2-Carboxyphenylamino)-1-deoxy-D-ribulose 5-phosphate <=> Indoleglycerol phosphate. 1-(2-Carboxyphenylamino)-1-deoxy-D-ribulose 5-phosphate <=> Indoleglycerol phosphate + CO2 + H2O (R03508, EC 4.1.1.48). Catalysed by indole-3-glycerol phosphate synthase: trpC (PSDVSF_32760).
5. Indoleglycerol phosphate <=> L-Tryptophan. L-Serine + Indoleglycerol phosphate <=> L-Tryptophan + D-Glyceraldehyde 3-phosphate + H2O (R02722, EC 4.2.1.20). Catalysed by tryptophan synthase alpha chain: trpA (PSDVSF_32730); tryptophan synthase beta chain: trpB-2 (PSDVSF_32740); tryptophan synthase beta chain: trpB (PSDVSF_33400).

## Glycolysis, core module involving three-carbon compounds (module M00002, complete in this genome)
1. Glycerone phosphate <=> D-Glyceraldehyde 3-phosphate. D-Glyceraldehyde 3-phosphate <=> Glycerone phosphate (R01015, EC 5.3.1.1). Catalysed by triosephosphate isomerase (TIM): tpiA (PSDVSF_03970).
2. D-Glyceraldehyde 3-phosphate <=> 3-Phospho-D-glyceroyl phosphate. D-Glyceraldehyde 3-phosphate + Orthophosphate + NAD+ <=> 3-Phospho-D-glyceroyl phosphate + NADH + H+ (R01061, EC 1.2.1.12). Catalysed by glyceraldehyde 3-phosphate dehydrogenase (phosphorylating): gap-2 (PSDVSF_02860), gap-1 (PSDVSF_13300).
3. 3-Phospho-D-glyceroyl phosphate <=> 3-Phospho-D-glycerate. ATP + 3-Phospho-D-glycerate <=> ADP + 3-Phospho-D-glyceroyl phosphate (R01512, EC 2.7.2.3). Catalysed by phosphoglycerate kinase: pgk (PSDVSF_03960).
4. 3-Phospho-D-glycerate <=> 2-Phospho-D-glycerate. 2-Phospho-D-glycerate <=> 3-Phospho-D-glycerate (R01518, EC 5.4.2.11, 5.4.2.12). Catalysed by 2,3-bisphosphoglycerate-dependent phosphoglycerate mutase: gpmA (PSDVSF_07110); 2,3-bisphosphoglycerate-independent phosphoglycerate mutase: gpmI (PSDVSF_02350); 2,3-bisphosphoglycerate-independent phosphoglycerate mutase: apgM (PSDVSF_05220).
5. 2-Phospho-D-glycerate <=> Phosphoenolpyruvate. 2-Phospho-D-glycerate <=> Phosphoenolpyruvate + H2O (R00658, EC 4.2.1.11). Catalysed by enolase 1/2/3: eno (PSDVSF_24650).
6. Phosphoenolpyruvate <=> Pyruvate. ATP + Pyruvate <=> ADP + Phosphoenolpyruvate (R00200, EC 2.7.1.40). Catalysed by pyruvate kinase: pyk (PSDVSF_15860).

## Menaquinone biosynthesis, futalosine pathway (module M00930, complete in this genome)
1. Chorismate <=> 3-[(1-Carboxyvinyl)oxy]benzoate. Chorismate <=> 3-[(1-Carboxyvinyl)oxy]benzoate + H2O (R10666, EC 4.2.1.151). Catalysed by chorismate dehydratase: mqnA (PSDVSF_35150).
2. 3-[(1-Carboxyvinyl)oxy]benzoate <=> 6-Amino-6-deoxyfutalosine. S-Adenosyl-L-methionine + 3-[(1-Carboxyvinyl)oxy]benzoate + H2O <=> 6-Amino-6-deoxyfutalosine + L-Methionine + HCO3- (R10667, EC 2.5.1.120). Catalysed by aminodeoxyfutalosine synthase: mqnE (PSDVSF_35170).
3. 6-Amino-6-deoxyfutalosine <=> Futalosine. 6-Amino-6-deoxyfutalosine + H2O <=> Futalosine + Ammonia (R10695, EC 3.5.4.40). Catalysed by aminodeoxyfutalosine deaminase: PSDVSF_24530.
4. Futalosine <=> Dehypoxanthine futalosine. Futalosine + H2O <=> Dehypoxanthine futalosine + Hypoxanthine (R08587, EC 3.2.2.26). Catalysed by futalosine hydrolase: mqnB (PSDVSF_17500).
5. Dehypoxanthine futalosine <=> Cyclic dehypoxanthine futalosine. Dehypoxanthine futalosine + S-Adenosyl-L-methionine <=> Cyclic dehypoxanthine futalosine + 5'-Deoxyadenosine + L-Methionine (R08588, EC 1.21.98.1). Catalysed by cyclic dehypoxanthinyl futalosine synthase: mqnC (PSDVSF_35160).
6. Cyclic dehypoxanthine futalosine <=> 1,4-Dihydroxy-6-naphthoate. Cyclic dehypoxanthine futalosine <=> 1,4-Dihydroxy-6-naphthoate + Glycerone (R08589, EC 4.1.99.29). Catalysed by 5,8-dihydroxy-2-naphthoate synthase: mqnD (PSDVSF_35180).

## Ornithine biosynthesis, glutamate => ornithine (module M00028, complete in this genome)
1. L-Glutamate <=> N-Acetyl-L-glutamate. Acetyl-CoA + L-Glutamate <=> CoA + N-Acetyl-L-glutamate (R00259, EC 2.3.1.1). Catalysed by amino-acid N-acetyltransferase: PSDVSF_20590; glutamate N-acetyltransferase / amino-acid N-acetyltransferase: argJ (PSDVSF_19510).
2. N-Acetyl-L-glutamate <=> N-Acetyl-L-glutamate 5-phosphate. ATP + N-Acetyl-L-glutamate <=> ADP + N-Acetyl-L-glutamate 5-phosphate (R02649, EC 2.7.2.8). Catalysed by acetylglutamate kinase: argB (PSDVSF_14580).
3. N-Acetyl-L-glutamate 5-phosphate <=> N-Acetyl-L-glutamate 5-semialdehyde. N-Acetyl-L-glutamate 5-semialdehyde + Orthophosphate + NADP+ <=> N-Acetyl-L-glutamate 5-phosphate + NADPH + H+ (R03443, EC 1.2.1.38). Catalysed by N-acetyl-gamma-glutamyl-phosphate reductase: argC (PSDVSF_11840).
4. N-Acetyl-L-glutamate 5-semialdehyde <=> N-Acetylornithine. N-Acetylornithine + 2-Oxoglutarate <=> N-Acetyl-L-glutamate 5-semialdehyde + L-Glutamate (R02283, EC 2.6.1.11). Catalysed by acetylornithine/N-succinyldiaminopimelate aminotransferase: argD (PSDVSF_04470).
5. N-Acetylornithine <=> L-Ornithine. N-Acetylornithine + L-Glutamate <=> L-Ornithine + N-Acetyl-L-glutamate (R02282, EC 2.3.1.35). Catalysed by glutamate N-acetyltransferase / amino-acid N-acetyltransferase: argJ.

## Guanine ribonucleotide biosynthesis, IMP => GDP,GTP (module M00050, complete in this genome)
1. IMP <=> Xanthosine 5'-phosphate. IMP + NAD+ + H2O <=> Xanthosine 5'-phosphate + NADH + H+ (R01130, EC 1.1.1.205). Catalysed by IMP dehydrogenase: guaB (PSDVSF_33980).
2. Xanthosine 5'-phosphate <=> GMP. ATP + Xanthosine 5'-phosphate + Ammonia <=> AMP + Diphosphate + GMP (R01230, EC 6.3.5.2). Catalysed by GMP synthase (glutamine-hydrolysing): guaA_1 (PSDVSF_18610), guaA_2 (PSDVSF_33990). Alternatively: ATP + Xanthosine 5'-phosphate + L-Glutamine + H2O <=> AMP + Diphosphate + GMP + L-Glutamate (R01231, EC 6.3.5.2). Catalysed by GMP synthase (glutamine-hydrolysing): guaA_1, guaA_2.
3. GMP <=> GDP. ATP + GMP <=> ADP + GDP (R00332, EC 2.7.4.8). Catalysed by guanylate kinase: gmk (PSDVSF_34350).
4. GDP <=> GTP. ATP + GDP <=> ADP + GTP (R00330, EC 2.7.4.6). Catalysed by nucleoside-diphosphate kinase: ndk (PSDVSF_04580).

## Pyrimidine ribonucleotide biosynthesis, UMP => UDP/UTP,CDP/CTP (module M00052, complete in this genome)
1. UMP <=> UDP. ATP + UMP <=> ADP + UDP (R00158, EC 2.7.4.22). Catalysed by uridylate kinase: pyrH (PSDVSF_00090).
2. UDP <=> UTP. ATP + UDP <=> ADP + UTP (R00156, EC 2.7.4.6). Catalysed by nucleoside-diphosphate kinase: ndk.
3. UTP <=> CTP. ATP + UTP + Ammonia <=> ADP + Orthophosphate + CTP (R00571, EC 6.3.4.2). Catalysed by CTP synthase: pyrG (PSDVSF_04950). Alternatively: ATP + UTP + L-Glutamine + H2O <=> ADP + Orthophosphate + CTP + L-Glutamate (R00573, EC 6.3.4.2). Catalysed by CTP synthase: pyrG.
4. CTP <=> CDP. ATP + CDP <=> ADP + CTP (R00570, EC 2.7.4.6). Catalysed by nucleoside-diphosphate kinase: ndk.

## ADP-LDmanHep biosynthesis, sedoheptulose-7P => ADP-LDmanHep (module M00064, complete in this genome)
1. Sedoheptulose 7-phosphate <=> D-glycero-beta-D-manno-Heptose 7-phosphate (R05645, EC 5.3.1.28). Catalysed by D-sedoheptulose 7-phosphate isomerase: gmhA (PSDVSF_33520).
2. D-glycero-beta-D-manno-Heptose 7-phosphate <=> D-glycero-beta-D-manno-Heptose 1,7-bisphosphate. ATP + D-glycero-beta-D-manno-Heptose 7-phosphate <=> ADP + D-glycero-beta-D-manno-Heptose 1,7-bisphosphate (R05646, EC 2.7.1.167). Catalysed by D-glycero-beta-D-manno-heptose-7-phosphate kinase: PSDVSF_22610.
3. D-glycero-beta-D-manno-Heptose 1,7-bisphosphate <=> D-glycero-beta-D-manno-Heptose 1-phosphate. D-glycero-beta-D-manno-Heptose 1,7-bisphosphate + H2O <=> D-glycero-beta-D-manno-Heptose 1-phosphate + Orthophosphate (R05647, EC 3.1.3.82). Catalysed by D-glycero-D-manno-heptose 1,7-bisphosphate phosphatase: PSDVSF_34590.
4. D-glycero-beta-D-manno-Heptose 1-phosphate <=> ADP-D-glycero-beta-D-manno-heptose. ATP + D-glycero-beta-D-manno-Heptose 1-phosphate <=> Diphosphate + ADP-D-glycero-beta-D-manno-heptose (R05644, EC 2.7.7.70). Catalysed by D-glycero-beta-D-manno-heptose 1-phosphate adenylyltransferase: PSDVSF_20150.
5. ADP-D-glycero-beta-D-manno-heptose <=> ADP-L-glycero-beta-D-manno-heptose (R05176, EC 5.1.3.20). Catalysed by ADP-L-glycero-D-manno-heptose 6-epimerase: hldD (PSDVSF_17350).

## NAD biosynthesis, aspartate => quinolinate => NAD (module M00115, complete in this genome)
1. L-Aspartate <=> Iminoaspartate. L-Aspartate + Oxygen <=> Iminoaspartate + Hydrogen peroxide (R00481, EC 1.4.3.16). Catalysed by L-aspartate oxidase: nadB (PSDVSF_30140).
2. Iminoaspartate <=> Quinolinate. Quinolinate + 2 H2O + Orthophosphate <=> Iminoaspartate + Glycerone phosphate (R04292, EC 2.5.1.72). Catalysed by quinolinate synthase: nadA (PSDVSF_03130).
3. Quinolinate <=> Nicotinate D-ribonucleotide. Nicotinate D-ribonucleotide + Diphosphate + CO2 <=> Quinolinate + 5-Phospho-alpha-D-ribose 1-diphosphate (R03348, EC 2.4.2.19). Catalysed by nicotinate-nucleotide pyrophosphorylase (carboxylating): nadC (PSDVSF_03140).
4. Nicotinate D-ribonucleotide <=> Deamino-NAD+. ATP + Nicotinate D-ribonucleotide <=> Diphosphate + Deamino-NAD+ (R03005, EC 2.7.7.18). Catalysed by nicotinate-nucleotide adenylyltransferase: nadD (PSDVSF_33820).
5. Deamino-NAD+ <=> NAD+. ATP + Deamino-NAD+ + L-Glutamine + H2O <=> AMP + Diphosphate + NAD+ + L-Glutamate (R00257, EC 6.3.5.1). Catalysed by NAD+ synthase (glutamine-hydrolysing): nadE (PSDVSF_24140).

## Pentose phosphate pathway, non-oxidative phase, fructose-6P => ribose-5P (module M00007, complete in this genome)
1. D-Fructose 6-phosphate + D-Glyceraldehyde 3-phosphate <=> D-Erythrose 4-phosphate + D-Xylulose 5-phosphate (R01067, EC 2.2.1.1). Catalysed by transketolase: PSDVSF_07550, PSDVSF_20670.
2. D-Erythrose 4-phosphate + D-Fructose 6-phosphate <=> Sedoheptulose 7-phosphate + D-Glyceraldehyde 3-phosphate. Sedoheptulose 7-phosphate + D-Glyceraldehyde 3-phosphate <=> D-Erythrose 4-phosphate + D-Fructose 6-phosphate (R08575, EC 2.2.1.2). Catalysed by transaldolase: PSDVSF_18060.
3. Sedoheptulose 7-phosphate + D-Glyceraldehyde 3-phosphate <=> D-Ribose 5-phosphate + D-Xylulose 5-phosphate (R01641, EC 2.2.1.1). Catalysed by transketolase: PSDVSF_07550, PSDVSF_20670.
4. D-Xylulose 5-phosphate <=> D-Ribulose 5-phosphate. D-Ribulose 5-phosphate <=> D-Xylulose 5-phosphate (R01529, EC 5.1.3.1). Catalysed by ribulose-phosphate 3-epimerase: rpe (PSDVSF_35300).
5. D-Ribulose 5-phosphate <=> D-Ribose 5-phosphate. D-Ribose 5-phosphate <=> D-Ribulose 5-phosphate (R01056, EC 5.3.1.6). Catalysed by ribose 5-phosphate isomerase B: PSDVSF_20660.

## Adenine ribonucleotide biosynthesis, IMP => ADP,ATP (module M00049, complete in this genome)
1. IMP <=> N6-(1,2-Dicarboxyethyl)-AMP. GTP + IMP + L-Aspartate <=> GDP + Orthophosphate + N6-(1,2-Dicarboxyethyl)-AMP (R01135, EC 6.3.4.4). Catalysed by adenylosuccinate synthase: purA (PSDVSF_11080).
2. N6-(1,2-Dicarboxyethyl)-AMP <=> AMP. N6-(1,2-Dicarboxyethyl)-AMP <=> Fumarate + AMP (R01083, EC 4.3.2.2). Catalysed by adenylosuccinate lyase: purB (PSDVSF_16570).
3. AMP <=> ADP. ATP + AMP <=> 2 ADP (R00127, EC 2.7.4.3). Catalysed by adenylate kinase: adk (PSDVSF_04350).
4. ADP <=> ATP. ATP + NDP <=> ADP + Nucleoside triphosphate (R00331, EC 2.7.4.6). Catalysed by nucleoside-diphosphate kinase: ndk.

## CMP-KDO biosynthesis, ribulose-5P => CMP-KDO (module M00063, complete in this genome)
1. D-Ribulose 5-phosphate <=> D-Arabinose 5-phosphate. D-Arabinose 5-phosphate <=> D-Ribulose 5-phosphate (R01530, EC 5.3.1.13). Catalysed by arabinose-5-phosphate isomerase: PSDVSF_09750.
2. D-Arabinose 5-phosphate <=> 3-Deoxy-D-manno-octulosonate 8-phosphate. 3-Deoxy-D-manno-octulosonate 8-phosphate + Orthophosphate <=> Phosphoenolpyruvate + D-Arabinose 5-phosphate + H2O (R03254, EC 2.5.1.55). Catalysed by 2-dehydro-3-deoxyphosphooctonate aldolase (KDO 8-P synthase): kdsA (PSDVSF_04940).
3. 3-Deoxy-D-manno-octulosonate 8-phosphate <=> 3-Deoxy-D-manno-octulosonate. 3-Deoxy-D-manno-octulosonate 8-phosphate + H2O <=> 3-Deoxy-D-manno-octulosonate + Orthophosphate (R03350, EC 3.1.3.45). Catalysed by 3-deoxy-D-manno-octulosonate 8-phosphate phosphatase (KDO 8-P phosphatase): PSDVSF_04930.
4. 3-Deoxy-D-manno-octulosonate <=> CMP-3-deoxy-D-manno-octulosonate. CTP + 3-Deoxy-D-manno-octulosonate <=> Diphosphate + CMP-3-deoxy-D-manno-octulosonate (R03351, EC 2.7.7.38). Catalysed by 3-deoxy-manno-octulosonate cytidylyltransferase (CMP-KDO synthetase): kdsB (PSDVSF_34620).

## Glycine cleavage system (module M00621, complete in this genome)
1. Glycine + Lipoylprotein <=> [Protein]-S8-aminomethyldihydrolipoyllysine + CO2 (R03425, EC 1.4.4.2). Catalysed by glycine cleavage system P protein (glycine dehydrogenase) subunit 1: gcvPA (PSDVSF_00270); glycine cleavage system P protein (glycine dehydrogenase) subunit 2: gcvPB (PSDVSF_00260).
2. [Protein]-S8-aminomethyldihydrolipoyllysine + Tetrahydrofolate <=> Dihydrolipoylprotein + 5,10-Methylenetetrahydrofolate + Ammonia (R04125, EC 2.1.2.10). Catalysed by glycine cleavage system T protein (aminomethyltransferase): gcvT (PSDVSF_03910).
3. Dihydrolipoylprotein <=> Lipoylprotein. Dihydrolipoylprotein + NAD+ <=> Lipoylprotein + NADH + H+ (R03815, EC 1.8.1.4). Catalysed by dihydrolipoyl dehydrogenase: lpdA (PSDVSF_00250).
4. From the substrate of step 2: Glycine + Tetrahydrofolate <=> Ammonia + 5,10-Methylenetetrahydrofolate. Glycine + Tetrahydrofolate + NAD+ <=> 5,10-Methylenetetrahydrofolate + Ammonia + CO2 + NADH + H+ (R01221, EC 1.4.1.27). Catalysed by glycine cleavage system P protein (glycine dehydrogenase) subunit 1: gcvPA; glycine cleavage system P protein (glycine dehydrogenase) subunit 2: gcvPB; dihydrolipoyl dehydrogenase: lpdA; glycine cleavage system T protein (aminomethyltransferase): gcvT; glycine cleavage system H protein: gcvH (PSDVSF_00280).

## Galactose degradation, Leloir pathway, galactose => alpha-D-glucose-1P (module M00632, complete in this genome)
1. D-Galactose <=> alpha-D-Galactose (R10619, EC 5.1.3.3). Catalysed by aldose 1-epimerase: galM (PSDVSF_28480).
2. alpha-D-Galactose <=> alpha-D-Galactose 1-phosphate. ATP + alpha-D-Galactose <=> ADP + alpha-D-Galactose 1-phosphate (R01092, EC 2.7.1.6). Catalysed by galactokinase: galK (PSDVSF_28470).
3. alpha-D-Galactose 1-phosphate + UDP-glucose <=> UDP-alpha-D-galactose + D-Glucose 1-phosphate. UDP-glucose + alpha-D-Galactose 1-phosphate <=> D-Glucose 1-phosphate + UDP-alpha-D-galactose (R00955, EC 2.7.7.12). Catalysed by UDPglucose--hexose-1-phosphate uridylyltransferase: PSDVSF_28460.
4. UDP-alpha-D-galactose <=> UDP-glucose. UDP-glucose <=> UDP-alpha-D-galactose (R00291, EC 5.1.3.2). Catalysed by UDP-glucose 4-epimerase: PSDVSF_20840.
